# Degradation of aromatic compounds - Truepera radiovictrix
KEGG pathway tra01220
Organism: Truepera radiovictrix (Prokaryotes > Bacteria > Deinococcota > Truepera)
Projected from a reference pathway through KEGG orthologs, so not all of it need apply to this organism.
Class: Pathway map

Microorganisms are known to be capable of degrading diverse chemical substances including man-made chemicals in the environment that are mostly aromatic compounds. This diagram illustrates combination patterns of reaction modules for biodegradation of aromatic compounds, consisting of three main types of ring dihydroxylation modules, followed by meta- or ortho-cleavage modules, together with an optional preprocessing module for converting methyl group to carboxyl group on the aromatic ring.

Homoprotocatechuate degradation, homoprotocatechuate => 2-oxohept-3-enedioate (module M00533, partly present)
(1) 3,4-Dihydroxyphenylacetate => 2-Hydroxy-5-carboxymethylmuconate semialdehyde. Reaction R03303. No gene is listed for this step.
(2) 2-Hydroxy-5-carboxymethylmuconate semialdehyde => 5-Carboxymethyl-2-hydroxymuconate. 2-Hydroxy-5-carboxymethylmuconate semialdehyde + NAD+ + H2O <=> 5-Carboxymethyl-2-hydroxymuconate + NADH + H+ (R04418, EC 1.2.1.60). Catalysed by 5-carboxymethyl-2-hydroxymuconic-semialdehyde dehydrogenase: Trad_1890.
(3) 5-Carboxymethyl-2-hydroxymuconate => 5-Carboxy-2-oxohept-3-enedioate. Reaction R04379. No gene is listed for this step.
(4) 5-Carboxy-2-oxohept-3-enedioate => 2-Hydroxyhepta-2,4-dienedioate. 5-Carboxy-2-oxohept-3-enedioate <=> 2-Hydroxyhepta-2,4-dienedioate + CO2 (R04380, EC 4.1.1.68). Catalysed by 5-oxopent-3-ene-1,2,5-tricarboxylate decarboxylase / 2-hydroxyhepta-2,4-diene-1,7-dioate isomerase: Trad_1892.
(5) 2-Hydroxyhepta-2,4-dienedioate => 2-Oxohept-3-enedioate. 2-Oxohept-3-enedioate <=> 2-Hydroxyhepta-2,4-dienedioate (R04134, EC 5.3.3.-). Catalysed by 5-oxopent-3-ene-1,2,5-tricarboxylate decarboxylase / 2-hydroxyhepta-2,4-diene-1,7-dioate isomerase: Trad_1892.

Further reactions
  Catechol => 2-Hydroxymuconate semialdehyde. Catechol + Oxygen <=> 2-Hydroxymuconate semialdehyde (R00816, EC 1.13.11.2). Catalysed by catechol 2,3-dioxygenase: Trad_1134.
  4-Methylcatechol => 2-Hydroxy-5-methyl-cis,cis-muconic semialdehyde. 4-Methylcatechol + Oxygen <=> 2-Hydroxy-5-methyl-cis,cis-muconic semialdehyde (R05295, EC 1.13.11.2). Catalysed by catechol 2,3-dioxygenase: Trad_1134.
  trans-Cinnamate => cis-3-(3-Carboxyethenyl)-3,5-cyclohexadiene-1,2-diol. trans-Cinnamate + Oxygen + NADH + H+ <=> cis-3-(3-Carboxyethenyl)-3,5-cyclohexadiene-1,2-diol + NAD+ (R06783, EC 1.14.12.19). Catalysed by 3-phenylpropionate/trans-cinnamate dioxygenase ferredoxin component: Trad_0260.
  cis,cis-Muconate <=> (S)-5-Oxo-2,5-dihydrofuran-2-acetate (R06989, EC 5.5.1.1). Catalysed by muconate cycloisomerase: Trad_1837.
  3-Methyl-cis,cis-hexadienedioate <=> 3-Methylmuconolactone (R09229, EC 5.5.1.1). Catalysed by muconate cycloisomerase: Trad_1837.
  2-Carboxy-2,5-dihydro-5-oxofuran-2-acetate => 2-Oxo-2,3-dihydrofuran-5-acetate. 2-Carboxy-2,5-dihydro-5-oxofuran-2-acetate <=> 2-Oxo-2,3-dihydrofuran-5-acetate + CO2 (R03470, EC 4.1.1.44). Catalysed by 4-carboxymuconolactone decarboxylase: Trad_2624.
  2,3-Dihydroxytoluene => 2-Hydroxy-6-keto-2,4-heptadienoate. 2,3-Dihydroxytoluene + Oxygen <=> 2-Hydroxy-6-keto-2,4-heptadienoate (R04089, EC 1.13.11.2). Catalysed by catechol 2,3-dioxygenase: Trad_1134.
  Phenol => 4-Hydroxybenzoate. 4-Hydroxybenzoate <=> Phenol + CO2 (R01238, EC 4.1.1.61). Catalysed by flavin prenyltransferase: Trad_0982.
  4-Hydroxyphenylacetate => 3,4-Dihydroxyphenylacetate. 4-Hydroxyphenylacetate + Oxygen + NADH + H+ <=> 3,4-Dihydroxyphenylacetate + NAD+ + H2O (R02698, EC 1.14.14.9). Catalysed by 4-hydroxyphenylacetate 3-monooxygenase: Trad_1888.
  3-Vinylcatechol => 2-Hydroxy-6-oxoocta-2,4,7-trienoate. 3-Vinylcatechol + Oxygen <=> 2-Hydroxy-6-oxoocta-2,4,7-trienoate (R05404, EC 1.13.11.2). Catalysed by catechol 2,3-dioxygenase: Trad_1134.
  Phenylpropanoate => cis-3-(Carboxy-ethyl)-3,5-cyclo-hexadiene-1,2-diol. Phenylpropanoate + Oxygen + NADH + H+ <=> cis-3-(Carboxy-ethyl)-3,5-cyclo-hexadiene-1,2-diol + NAD+ (R06782, EC 1.14.12.19). Catalysed by 3-phenylpropionate/trans-cinnamate dioxygenase ferredoxin component: Trad_0260.
  1-Hydroxymethylnaphthalene => 1-Naphthaldehyde. 1-Hydroxymethylnaphthalene + NAD+ <=> 1-Naphthaldehyde + NADH + H+ (R06917, EC 1.1.1.1). Catalysed by alcohol dehydrogenase, propanol-preferring: Trad_1539, Trad_1794.
  (2-Naphthyl)methanol => 2-Naphthaldehyde. (2-Naphthyl)methanol + NAD+ <=> 2-Naphthaldehyde + NADH + H+ (R06927, EC 1.1.1.1). Catalysed by alcohol dehydrogenase, propanol-preferring: Trad_1539, Trad_1794.
